PWY-8425 in an organism or community that the file does not name
Subsystem of Mada85 (Talon-Jost/SynCom), a genome-scale metabolic model of an organism or community that the file does not name. It holds 15 reactions and 13 genes.

1. Acetyl-CoA:acetyl-CoA C-acetyltransferase (rxn00178_c0), EC 2.3.1.16, 2.3.1.9
   2 Acetyl-CoA ⇌ CoA + Acetoacetyl-CoA  (cytosol)
   Genes: gnl_DSMZ_unitig_0_quiver_consensus_118994_117825 or gnl_DSMZ_unitig_0_quiver_consensus_1453431_1452274 or gnl_DSMZ_unitig_0_quiver_consensus_1499749_1500939 or gnl_DSMZ_unitig_0_quiver_consensus_3282040_3280847 or gnl_DSMZ_unitig_0_quiver_consensus_40658_41860 or gnl_DSMZ_unitig_0_quiver_consensus_521762_522949

2. (R)-3-Hydroxybutanoyl-CoA:NADP+ oxidoreductase (rxn01453_c0), EC 1.1.1.36
   H+ + NADPH + Acetoacetyl-CoA → NADP + (R)-3-Hydroxybutanoyl-CoA  (cytosol)
   Genes: gnl_DSMZ_unitig_0_quiver_consensus_3280824_3278668 or gnl_DSMZ_unitig_0_quiver_consensus_41899_44052

3. (3R)-3-Hydroxybutanoyl-CoA hydro-lyase (rxn02168_c0), EC 4.2.1.55
   (R)-3-Hydroxybutanoyl-CoA ⇌ H2O + Crotonyl-CoA  (cytosol)
   Genes: gnl_DSMZ_unitig_0_quiver_consensus_893331_894056

4. (S)-3-Hydroxybutanoyl-CoA hydro-lyase (rxn02167_c0), EC 4.2.1.55
   (S)-3-Hydroxybutyryl-CoA ⇌ H2O + Crotonyl-CoA  (cytosol)
   Genes: gnl_DSMZ_unitig_0_quiver_consensus_893331_894056

5. rxn03874 (rxn03874_c0), EC 4.2.1.55
   H2O + H+ + Crotonyl-CoA ⇌ 3-Hydroxybutanoyl-CoA  (cytosol)
   Genes: gnl_DSMZ_unitig_0_quiver_consensus_893331_894056

6. ethylmalonyl-CoA:NADP+ oxidoreductase (decarboxylating) (rxn16150_c0), EC 1.3.1.85
   5 H+ + CO2 + NADPH + Crotonyl-CoA → NADP + Ethylmalonyl-CoA  (cytosol)
   Genes: gnl_DSMZ_unitig_0_quiver_consensus_869636_868491

7. (S)-3-Hydroxybutanoyl-CoA:NADP+ oxidoreductase (rxn03861_c0), EC 1.1.1.36
   2 H+ + NADPH + Acetoacetyl-CoA → NADP + 3-Hydroxybutanoyl-CoA  (cytosol)
   Genes: gnl_DSMZ_unitig_0_quiver_consensus_3280824_3278668 or gnl_DSMZ_unitig_0_quiver_consensus_41899_44052 or gnl_DSMZ_unitig_0_quiver_consensus_2365080_2365853

8. 3_Hydroxybutyryl_CoA_reductase (rxn11381_c0), EC 1.1.1.36
   NAD + M_3_Hydroxybutyryl_CoA ⇌ 2 H+ + NADH + Acetoacetyl-CoA  (cytosol)
   Genes: gnl_DSMZ_unitig_0_quiver_consensus_3280824_3278668 or gnl_DSMZ_unitig_0_quiver_consensus_41899_44052

9. butanoyl-CoA:acetyl-CoA C-butanoyltransferase (rxn00874_c0), EC 2.3.1.9, 2.3.1.16
   Acetyl-CoA + Butyryl-CoA ⇌ CoA + 3-Oxohexanoyl-CoA  (cytosol)
   Genes: gnl_DSMZ_unitig_0_quiver_consensus_1499749_1501008 or gnl_DSMZ_unitig_0_quiver_consensus_2292460_2293506

10. (3R)-3-Hydroxyacyl-CoA:NADP+ oxidoreductase (rxn12770_c0), EC 1.1.1.36
   H+ + NADPH + 3-Oxohexanoyl-CoA ⇌ NADP + (R)-Hydroxyhexanoyl-CoA  (cytosol)
   Genes: gnl_DSMZ_unitig_0_quiver_consensus_3280824_3278668 or gnl_DSMZ_unitig_0_quiver_consensus_41899_44052

11. (3R)-3-Hydroxyacyl-CoA:NADP+ oxidoreductase (rxn06038_c0), EC 1.1.1.36
   NADP + (R)-3-Hydroxyacyl-CoA ⇌ H+ + NADPH + 3-Oxoacyl-CoA  (cytosol)
   Genes: gnl_DSMZ_unitig_0_quiver_consensus_3280824_3278668 or gnl_DSMZ_unitig_0_quiver_consensus_41899_44052

12. (3R)-3-Hydroxyacyl-CoA:NADP+ oxidoreductase (rxn12767_c0), EC 1.1.1.36
   H+ + NADPH + 3-Oxodecanoyl-CoA ⇌ NADP + (R)-Hydroxydecanoyl-CoA  (cytosol)
   Genes: gnl_DSMZ_unitig_0_quiver_consensus_3280824_3278668 or gnl_DSMZ_unitig_0_quiver_consensus_41899_44052

13. (R)-Hydroxyacyl-CoA:NADP oxidoreductase (rxn12768_c0), EC 1.1.1.36
   H+ + NADPH + 3-Oxododecanoyl-CoA ⇌ NADP + (R)-3-Hydroxydodecanoyl-CoA  (cytosol)
   Genes: gnl_DSMZ_unitig_0_quiver_consensus_3280824_3278668 or gnl_DSMZ_unitig_0_quiver_consensus_41899_44052

14. (3R)-3-Hydroxyacyl-CoA:NADP+ oxidoreductase (rxn12769_c0), EC 1.1.1.36
   H+ + NADPH + 3-Oxotetradecanoyl-CoA ⇌ NADP + (R)-3-hydroxytetradecanoyl-coa  (cytosol)
   Genes: gnl_DSMZ_unitig_0_quiver_consensus_3280824_3278668 or gnl_DSMZ_unitig_0_quiver_consensus_41899_44052

15. (3R)-3-Hydroxyacyl-CoA:NADP+ oxidoreductase (rxn12771_c0), EC 1.1.1.36
   H+ + NADPH + 3-Oxooctanoyl-CoA ⇌ NADP + (R)-Hydroxyoctanoyl-CoA  (cytosol)
   Genes: gnl_DSMZ_unitig_0_quiver_consensus_3280824_3278668 or gnl_DSMZ_unitig_0_quiver_consensus_41899_44052